One subsystem of HealthyGEM (ssbio/Alveolar-Macrophage), a genome-scale metabolic model of Homo sapiens: 15 reactions and 49 genes.

reaction | equation | compartment | EC | gene rule | PMID
glycerol:NADP+ oxidoreductase | glyceraldehyde + H+ + NADPH ⇌ glycerol + NADP+ | cytosol | 1.1.1.1, 1.1.1.2, 1.1.1.21, 1.1.1.72 | AKR1B1 or AKR1A1 or ADH6 or ADH1A or ADH7 or ADH1B or ADH5 or AKR1B10 or ADH1C | 11716357, 6753936, 6815419, 8916913, 9693960
D-Glyceraldehyde:NAD+ oxidoreductase | glyceraldehyde + H2O + NAD+ → glycerate + 2 H+ + NADH | cytosol | 1.2.1.3 | ALDH3A2 or ALDH2 or ALDH1B1 or ALDH9A1 or ALDH7A1 | 12705826, 170276, 6189823, 6285247, 8155713
glycerol:NADP+ oxidoreductase | glycerol + NADP+ → glyceraldehyde + H+ + NADPH | mitochondria | 1.1.1.1, 1.1.1.2, 1.1.1.21, 1.1.1.72 | AKR1B1 or AKR1A1 or ADH6 or ADH1A or ADH7 or ADH1B or ADH5 or AKR1B10 or ADH1C | 11716357, 6753936, 6815419, 8916913, 9693960
D-Glyceraldehyde:NAD+ oxidoreductase | glyceraldehyde + H2O + NAD+ → glycerate + 2 H+ + NADH | mitochondria | 1.2.1.3 | ALDH3A2 or ALDH2 or ALDH1B1 or ALDH9A1 or ALDH7A1 | 12705826, 170276, 6189823, 6285247, 8155713
ATP:acylglycerol 3-phosphotransferase | 1-acylglycerol-LD-TG1 pool + ATP → ADP + H+ + 1-acylglycerol-3P pool | cytosol | 2.7.1.94 | AGK | -
acyl-CoA:1-acyl-sn-glycerol-3-phosphate 2-O-acyltransferase | 1-acylglycerol-3P pool + acyl-CoA pool → CoA + phosphatidate-LD-TAG pool | cytosol | 2.3.1.51 | ABHD5 or AGPAT4 or MBOAT2 or AGPAT5 or AGPAT3 or AGPAT2 or AGPAT1 | 16620771
1,2-diacyl-sn-glycerol 3-phosphate phosphohydrolase | H2O + phosphatidate-LD-TAG pool → 1,2-diacylglycerol-LD-TAG pool + Pi | cytosol | 3.1.3.4 | PLPP1 or LPIN2 or PLPPR2 or PLPPR4 or PLPPR3 or LPIN1 or PLPP2 or PLPP3 | 15258914, 8403799
ATP:acylglycerol 3-phosphotransferase | 1-acylglycerol-LD-PC pool + ATP → ADP + H+ + 1-acylglycerol-3P pool | cytosol | 2.7.1.94 | AGK | -
ATP:acylglycerol 3-phosphotransferase | 1-acylglycerol-LD-PE pool + ATP → ADP + H+ + 1-acylglycerol-3P pool | cytosol | 2.7.1.94 | AGK | -
ATP:acylglycerol 3-phosphotransferase | 1-acylglycerol-LD-PS pool + ATP → ADP + H+ + 1-acylglycerol-3P pool | cytosol | 2.7.1.94 | AGK | -
ATP:acylglycerol 3-phosphotransferase | 1-acylglycerol-LD-PI pool + ATP → ADP + H+ + 1-acylglycerol-3P pool | cytosol | 2.7.1.94 | AGK | -
ATP:acylglycerol 3-phosphotransferase | 1-acylglycerol-LD-SM pool + ATP → ADP + H+ + 1-acylglycerol-3P pool | cytosol | 2.7.1.94 | AGK | -
ethanolamine-phosphate phosphate-lyase (deaminating | ethanolamine-phosphate + H2O → acetaldehyde + H+ + NH3 + Pi | cytosol | 4.2.3.2 | ETNPPL | 5498429
Glycerone phosphate phosphohydrolase | DHAP + H2O ⇌ glycerone + Pi | extracellular | 3.1.3.1 | ALPL or ALPP or ALPG or ALPI | 1730777, 3042787
phosphatidylcholine 2-acylhydrolase | H2O + PC-LD pool → 2-lysolecithin pool + H+ + fatty acid pool | lysosome | 3.1.1.4 | PLA2G10 or PLA2G3 or PLA2G4C or PLA2G4A or PLA2G2D or PLA2G12A or PLA2G5 or PLA2G2F or PLA2G1B or PLAAT3 or PLA2G6 or PLA2G2A or PLA2G2E or PLA2G4B | 11275266, 14744027, 7356635

Genes: AKR1B1, AKR1A1, ADH6, ADH1A, ADH7, ADH1B, ADH5, AKR1B10, ADH1C, ALDH3A2, ALDH2, ALDH1B1, ALDH9A1, ALDH7A1, ABHD5, AGPAT4, MBOAT2, AGPAT5, AGPAT3, AGPAT2, AGPAT1, PLPP1, LPIN2, PLPPR2, PLPPR4, PLPPR3, LPIN1, PLPP2, PLPP3, AGK, ETNPPL, ALPL, ALPP, ALPG, ALPI, PLA2G10, PLA2G3, PLA2G4C, PLA2G4A, PLA2G2D, PLA2G12A, PLA2G5, PLA2G2F, PLA2G1B, PLAAT3, PLA2G6, PLA2G2A, PLA2G2E, PLA2G4B

Subsystem: Glycerolipid metabolism